One subsystem of Stanieria-Cyanosphaera (paromita98/RECONSTRUCTION-OF-GENOME-SCALE-METABOLIC-MODEL), a genome-scale metabolic model of Stanieria cyanosphaera: 3 reactions and 3 genes.

1. UDPglucose 4-epimerase, EC 5.1.3.2
   UDP-glucose <=> UDP-galactose  (cytosol)
   Genes: NC_019748_1_1519955_1518984 or NC_019748_1_628620_629588 or NC_019748_1_724791_723814
   MetaNetX MNXR105057

2. UDP-N-acetyl-D-glucosamine 4-epimerase, EC 5.1.3.2
   UDP-N-acetylglucosamine <=> UDP-N-acetyl-D-galactosamine  (cytosol)
   Genes: NC_019748_1_1519955_1518984 or NC_019748_1_628620_629588 or NC_019748_1_724791_723814
   KEGG R00418; MetaNetX MNXR105027

3. dTDPglucose 4-epimerase, EC 5.1.3.2
   dTDPglucose <=> dTDP-galactose  (cytosol)
   Genes: NC_019748_1_1519955_1518984 or NC_019748_1_628620_629588 or NC_019748_1_724791_723814
   KEGG R02984; MetaNetX MNXR107867

Subsystem: mycolyl-arabinogalactan-peptidoglycan complex biosynthesis